Escherichia_coli_O85:H1_strain_03-3638_SEED_model (emmamglass/reconstructor): Naphthalene degradation
Organism: Escherichia coli O85:H1
7 reactions and 7 genes.
The model file names no subsystems; reactions are grouped by the subsystem or pathway that their identifiers have in BiGG, VMH, KEGG or MetaCyc, so a group may be only a fragment of its pathway.

1. rxn04723 (rxn04723_c0), EC 1.2.1.-
   H2O + NAD + 3-Methylsalicylaldehyde <=> NADH + 2 H+ + 3-Methylsalicylate  (cytosol_0)
   Genes: fig|2848143.3.peg.3298

2. 2 naphthylmethanol NAD plus oxidoreductase (rxn04736_c0), EC 1.1.1.1
   NAD + (2-Naphthyl)methanol <=> NADH + H+ + 2-Naphthaldehyde  (cytosol_0)
   Genes: fig|2848143.3.peg.1665 or fig|2848143.3.peg.751 or fig|2848143.3.peg.573 or fig|2848143.3.peg.2265 or fig|2848143.3.peg.3118 or fig|2848143.3.peg.1356

3. rxn04737 (rxn04737_c0), EC 1.2.1.-
   H2O + NAD + 2-Naphthaldehyde <=> NADH + 2 H+ + 2-Naphthoic acid  (cytosol_0)
   Genes: fig|2848143.3.peg.3298

4. salicylaldehyde:NAD+ oxidoreductase (rxn02107_c0), EC 1.2.1.-, 1.2.1.65
   H2O + NAD + Salicylaldehyde <=> NADH + 2 H+ + SALC  (cytosol_0)
   Genes: fig|2848143.3.peg.3298

5. 1 hydroxymethylnaphthalene NAD plus oxidoreductase (rxn04726_c0), EC 1.1.1.1
   NAD + 1-Naphthalenemethanol <=> NADH + H+ + 1-Naphthaldehyde  (cytosol_0)
   Genes: fig|2848143.3.peg.573 or fig|2848143.3.peg.751 or fig|2848143.3.peg.1665 or fig|2848143.3.peg.1356 or fig|2848143.3.peg.3118 or fig|2848143.3.peg.2265

6. rxn04727 (rxn04727_c0), EC 1.2.1.-
   H2O + NAD + 1-Naphthaldehyde <=> NADH + 2 H+ + 1-Naphthoic acid  (cytosol_0)
   Genes: fig|2848143.3.peg.3298

7. rxn04744 (rxn04744_c0), EC 1.2.1.-
   H2O + NAD + 4-Hydroxymethylsalicylaldehyde <=> NADH + 2 H+ + 4-Hydroxymethylsalicylate  (cytosol_0)
   Genes: fig|2848143.3.peg.3298